# Oxidative phosphorylation - Stutzerimonas stutzeri A1501
KEGG pathway psa00190
Organism: Stutzerimonas stutzeri A1501 (Prokaryotes > Bacteria > other Gammaproteobacteria > Stutzerimonas)
Genes are placed on KEGG's reference pathway by orthology. The organism may not use every step.
Class: Metabolism > Energy metabolism

Reactions
  Succinate + Quinone => Fumarate + Hydroquinone. Quinone + Succinate <=> Hydroquinone + Fumarate (R02164, EC 1.3.5.1). Catalysed by succinate dehydrogenase flavoprotein subunit: sdhA (PST_1873); succinate dehydrogenase iron-sulfur subunit: sdhB (PST_1874); succinate dehydrogenase cytochrome b subunit: sdhC (PST_1871); succinate dehydrogenase membrane anchor subunit: sdhD (PST_1872).

Other genes on the map
  ndh (PST_3635): NADH dehydrogenase [K03885; EC 1.6.5.9]
  petA (PST_1063): ubiquinol--cytochrome c reductase, iron-sulfur subunit [K00411; EC 7.1.1.8]
  petB (PST_1064): ubiquinol--cytochrome c reductase, cytochrome b [K00412]
  petC (PST_1065): ubiquinol--cytochrome c reductase, cytochrome c1 [K00413]
  cyoE-1 (PST_4171): protoheme IX farnesyltransferase [K02257; EC 2.5.1.141]
  coIII (PST_4166): cytochrome c oxidase, subunit III [K02276; EC 7.1.1.9]
  coxA (PST_4164): cytochrome c oxidase, subunit I [K02274; EC 7.1.1.9]
  PST_1850: cytochrome c oxidase, subunit I [K15408; EC 7.1.1.9]
  PST_1851: heme/copper-type cytochrome/quinol oxidase, subunit 2 [K02275; EC 7.1.1.9]
  coxB (PST_4163): cytochrome c oxidase, subunit II [K02275; EC 7.1.1.9]
  ctaG (PST_4165): cytochrome c oxidase assembly protein [K02258]
  PST_4170: membrane protein, putative [K02259; EC 1.17.99.9]
  ccoN-2 (PST_1840): cytochrome c oxidase, cbb3-type, subunit I [K00404; EC 7.1.1.9]
  ccoN-1 (PST_1843): cytochrome c oxidase, cbb3-type, subunit I [K00404; EC 7.1.1.9]
  PST_1839: cytochrome c oxidase, cbb3-type, subunit II [K00405]
  PST_1842: cytochrome c oxidase, cbb3-type, subunit II [K00405]
  ccoQ-2 (PST_1838): cytochrome c oxidase, cbb3-type, CcoQ subunit [K00407]
  PST_1837: cytochrome c oxidase, cbb3-type, subunit III [K00406]
  PST_1841: cytochrome c oxidase, cbb3-type, subunit III [K00406]
  cydA1 (PST_1281): cytochrome d ubiquinol oxidase, subunit I [K00425; EC 7.1.1.7]
  cydA2 (PST_1807): cytochrome d ubiquinol oxidase, subunit I [K00425; EC 7.1.1.7]
  cydB1 (PST_1282): cytochrome d terminal oxidase polypeptide subunit II [K00426; EC 7.1.1.7]
  cydB2 (PST_1808): cytochrome d ubiquinol oxidase, subunit II [K00426; EC 7.1.1.7]
  PST_1284: putative exported protein [K00424; EC 7.1.1.7]
  nirM (PST_3529): cytochrome c-551 precursor [K08738]
  PST_4035: methyl-accepting chemotaxis protein [K08738]
  atpA (PST_4193): ATP synthase F1, alpha subunit [K02111; EC 7.1.2.2, 7.2.2.1]
  atpD (PST_4191): ATP synthase beta chain [K02112; EC 7.1.2.2, 7.2.2.1]
  atpG (PST_4192): ATP synthase gamma chain [K02115]
  atpH (PST_4194): ATP synthase delta chain [K02113]
  atpC (PST_4190): ATP synthase F1, epsilon subunit [K02114]
  atpB (PST_4197): ATP synthase F0, [K02108]
  atpF (PST_4195): ATP synthase [K02109]
  atpE (PST_4196): ATP synthase F0, [K02110]

Modules complete in this genome
  Cytochrome c oxidase, cbb3-type (M00156)
  Cytochrome bd ubiquinol oxidase (M00153)
  Succinate dehydrogenase, prokaryotes (M00149)
  Cytochrome bc1 complex respiratory unit (M00151)
  Cytochrome c oxidase, prokaryotes (M00155)
  F-type ATPase, prokaryotes and chloroplasts (M00157)
